protein (wtscott31/megasphaera-mjr8396c-gem): UMP biosynthesis I
Organism: Bifidobacterium adolescentis
8 reactions and 7 genes.

1. hydrogen-carbonate:L-glutamine amido-ligase (ADP-forming, carbamate-phosphorylating), EC 6.3.5.5
   H2O + 2 ATP + L-Glutamine + H2CO3 -> Phosphate + 2 H+ + 2 ADP + L-Glutamate + Carbamoylphosphate  (cytosol)
   Genes: WP_003808613.1 and WP_038444281.1

2. Carbamoyl-phosphate:L-aspartate carbamoyltransferase, EC 2.1.3.2
   Carbamoylphosphate + L-Aspartate <-> Phosphate + H+ + N-Carbamoyl-L-aspartate  (cytosol)
   Genes: WP_171024943.1

3. (S)-Dihydroorotate amidohydrolase, EC 3.5.2.3
   H2O + S-Dihydroorotate <-> H+ + N-Carbamoyl-L-aspartate  (cytosol)
   Genes: WP_038444422.1

4. rxn07456, EC 6.3.5.5
   2 ATP + NH3 + H2CO3 -> Phosphate + 2 H+ + 2 ADP + Carbamoylphosphate  (cytosol)
   Genes: WP_003808613.1 and WP_038444281.1

5. (S)-dihydroorotate:quinone oxidoreductase, EC 1.3.98.1
   S-Dihydroorotate + Ubiquinone-8 -> Orotate + Ubiquinol-8  (cytosol)

6. Orotidine-5'-phosphate:diphosphate phospho-alpha-D-ribosyl-transferase, EC 2.4.2.10
   PRPP + Orotate -> PPi + H+ + Orotidylic acid  (cytosol)
   Genes: WP_003809359.1

7. orotidine-5'-phosphate carboxy-lyase (UMP-forming), EC 4.1.1.23
   H+ + Orotidylic acid -> CO2 + UMP  (cytosol)
   Genes: WP_038444424.1 or WP_117762561.1

8. 5-fluorouridine monophosphate:diphosphate phospho-alpha-D-ribosyl-transferase, EC 2.4.2.10
   PRPP + 5-FU -> PPi + 5-Fluorouridine monophosphate  (cytosol)
   Genes: WP_003809359.1